Escherichia_coli_str__K-12_substr__MG1655_SEED_model (Waschina/gapseqEval): Valine, leucine and isoleucine biosynthesis
Organism: Escherichia coli
8 reactions and 6 genes.
The model file names no subsystems; reactions are grouped by the subsystem or pathway that their identifiers have in BiGG, VMH, KEGG or MetaCyc, so a group may be only a fragment of its pathway.

reaction | equation | compartment | EC | gene rule | PMID
rxn00904_c0: L-Valine:pyruvate aminotransferase | Pyruvate + L-Valine <-> L-Alanine + 3-Methyl-2-oxobutanoate | cytosol_0 | 2.6.1.66 | fig|511145.696.peg.144 | -
rxn00902_c0: acetyl CoA 3 methyl 2 oxobutanoate C acetyltransferase thioester hydrolysing carboxymethyl forming | H2O + Acetyl-CoA + 3-Methyl-2-oxobutanoate -> CoA + H+ + 2-Isopropylmalate | cytosol_0 | 2.3.3.13, 4.1.3.12 | fig|511145.696.peg.3848 | -
rxn02789_c0: 2-Isopropylmalate hydro-lyase | 2-Isopropylmalate <-> H2O + 2-Isopropylmaleate | cytosol_0 | 4.2.1.33 | fig|511145.696.peg.3851 or fig|511145.696.peg.3850 or (fig|511145.696.peg.3850 and fig|511145.696.peg.3851) | -
rxn02811_c0: 3-Isopropylmalate hydro-lyase | 3-Isopropylmalate <-> H2O + 2-Isopropylmaleate | cytosol_0 | 4.2.1.33 | fig|511145.696.peg.3851 or fig|511145.696.peg.3850 or (fig|511145.696.peg.3851 and fig|511145.696.peg.3850) | -
rxn03062_c0: 3-Isopropylmalate:NAD+ oxidoreductase | NAD + 3-Isopropylmalate <-> NADH + H+ + 2-isopropyl-3-oxosuccinate | cytosol_0 | 1.1.1.85 | fig|511145.696.peg.3849 or fig|511145.696.peg.3849 | -
rxn01208_c0: 2-Oxo-4-methyl-3-carboxypentanoate decarboxylation | H+ + 2-isopropyl-3-oxosuccinate -> CO2 + 4MOP | cytosol_0 | - | fig|511145.696.peg.3849 | -
rxn03437_c0: 2 3 Dihydroxy 3 methylpentanoate hydro lyase | 2,3-Dihydroxy-3-methylvalerate -> H2O + 3MOP | cytosol_0 | 4.2.1.9 | fig|511145.696.peg.4597 | -
rxn00735_c0: 2R 3S 3 methylmalate NAD plus oxidoreductase | NADH + CO2 + 2-Oxobutyrate <-> NAD + D-erythro-3-Methylmalate | cytosol_0 | 1.1.1.85 | fig|511145.696.peg.3849 | -

Genes: fig|511145.696.peg.3848, fig|511145.696.peg.144, fig|511145.696.peg.3851, fig|511145.696.peg.3850, fig|511145.696.peg.3849, fig|511145.696.peg.4597